XR_BR (itsamit/BovineGut): Peptidoglycan biosynthesis
Organism: an organism or community that the file does not name
14 reactions and 11 genes.
The model file names no subsystems; reactions are grouped by the subsystem or pathway that their identifiers have in BiGG, VMH, KEGG or MetaCyc, so a group may be only a fragment of its pathway.

1. UDP N acetylmuramoyl L alanyl D glutamate L lysine gamma ligase ADP forming (rxn02009_c0br), EC 6.3.2.7
   L-Lysine + UDP-N-acetylmuramoyl-L-alanyl-D-glutamate + ATP <=> UDP-N-acetylmuramoyl-L-alanyl-D-glutamyl-L-lysine + ADP + Phosphate + H+  (c0br)
   Genes: fig|6666666.1104739.peg.976

2. Undecaprenyl-diphosphate phosphohydrolase (rxn03901_c0br), EC 3.6.1.27
   H2O + Bactoprenyl diphosphate => Phosphate + 2 H+ + Undecaprenylphosphate  (c0br)
   Genes: fig|6666666.1104739.peg.400

3. UDPMurAcoyl L Ala D gamma Glu L Lys D Ala D Ala undecaprenyl phosphate phospho N acetylmuramoyl pentapeptide transferase (rxn03903_c0br), EC 2.7.8.13
   Undecaprenylphosphate + UDPMurAc(oyl-L-Ala-D-gamma-Glu-L-Lys-D-Ala-D-Ala) <=> MurAc(oyl-L-Ala-D-gamma-Glu-L-Lys-D-Ala-D-Ala)-diphospho- undecaprenol + UMP  (c0br)
   Genes: fig|6666666.1104739.peg.577

4. UDP N acetylmuramoyl L alanyl gamma D glutamyl meso 2 6 diaminopimeloyl D alanyl D alanine undecaprenyl phosphate phospho N acetylmuramoyl pentapeptide transferase (rxn03904_c0br), EC 2.7.8.13
   UDP-N-acetylmuramoyl-L-alanyl-D-glutamyl-6-carboxy-L-lysyl-D-alanyl- D-alanine + Undecaprenylphosphate <=> UMP + Undecaprenyl-diphospho-N-acetylmuramoyl-L-alanyl-D-glutamyl-meso-2-6-diaminopimeloyl-D-alanyl-D-alanine  (c0br)
   Genes: fig|6666666.1104739.peg.577

5. UDP N acetyl D glucosamine undecaprenyl diphospho N acetylmuramoyl L alanyl gamma D glutamyl meso 2 6 diaminopimeloyl D alanyl D alanine 4 beta N acetylglucosaminlytransferase (rxn03408_c0br), EC 2.4.1.227
   UDP-N-acetylglucosamine + Undecaprenyl-diphospho-N-acetylmuramoyl-L-alanyl-D-glutamyl-meso-2-6-diaminopimeloyl-D-alanyl-D-alanine <=> UDP + Undecaprenyl-diphospho-N-acetylmuramoyl--N-acetylglucosamine-L-ala-D-glu-meso-2-6-diaminopimeloyl-D-ala-D-ala  (c0br)
   Genes: fig|6666666.1104739.peg.574

6. UDP N acetyl D glucosamine N acetyl alpha D muramyloyl L Ala gamma D Glu L Lys D Ala D Ala diphosphoundecaprenol 4 beta N acetylglucosaminlytransferase (rxn03933_c0br), EC 2.4.1.227
   UDP-N-acetylglucosamine + MurAc(oyl-L-Ala-D-gamma-Glu-L-Lys-D-Ala-D-Ala)-diphospho- undecaprenol <=> UDP + Undecaprenyl-diphospho-N-acetylmuramoyl-(N-acetylglucosamine)-L-alanyl-gamma-D-glutamyl-L-lysyl-D-alanyl-D-alanine  (c0br)
   Genes: fig|6666666.1104739.peg.574

7. Undecaprenyl diphospho N acetylmuramoyl N acetylglucosamine L alanyl gamma D glutamyl L lysyl D alanyl D alanine ammonia ligase ADP forming (rxn03407_c0br), EC 6.3.5.-
   Undecaprenyl-diphospho-N-acetylmuramoyl-(N-acetylglucosamine)-L-alanyl-gamma-D-glutamyl-L-lysyl-D-alanyl-D-alanine + ATP + NH3 => Undecaprenyl-diphospho-N-acetylmuramoyl-(N-acetylglucosamine)-L-alanyl-D-isoglutaminyl-L-lysyl-D-alanyl-D-alanine + ADP + Phosphate + H+  (c0br)
   Genes: fig|6666666.1104739.peg.606 or fig|6666666.1104739.peg.1521

8. UDP N acetylmuramoyl L alanyl D glutamate L lysine gamma ligase ADP forming (rxn02009_c0pr), EC 6.3.2.7
   L-Lysine + UDP-N-acetylmuramoyl-L-alanyl-D-glutamate + ATP <=> UDP-N-acetylmuramoyl-L-alanyl-D-glutamyl-L-lysine + ADP + Phosphate + H+  (c0pr)
   Genes: fig|6666666.670881.peg.194

9. Undecaprenyl-diphosphate phosphohydrolase (rxn03901_c0pr), EC 3.6.1.27
   H2O + Bactoprenyl diphosphate => Phosphate + 2 H+ + Undecaprenylphosphate  (c0pr)
   Genes: fig|6666666.670881.peg.1929

10. UDPMurAcoyl L Ala D gamma Glu L Lys D Ala D Ala undecaprenyl phosphate phospho N acetylmuramoyl pentapeptide transferase (rxn03903_c0pr), EC 2.7.8.13
   Undecaprenylphosphate + UDPMurAc(oyl-L-Ala-D-gamma-Glu-L-Lys-D-Ala-D-Ala) <=> MurAc(oyl-L-Ala-D-gamma-Glu-L-Lys-D-Ala-D-Ala)-diphospho- undecaprenol + UMP  (c0pr)
   Genes: fig|6666666.670881.peg.2439

11. UDP N acetylmuramoyl L alanyl gamma D glutamyl meso 2 6 diaminopimeloyl D alanyl D alanine undecaprenyl phosphate phospho N acetylmuramoyl pentapeptide transferase (rxn03904_c0pr), EC 2.7.8.13
   UDP-N-acetylmuramoyl-L-alanyl-D-glutamyl-6-carboxy-L-lysyl-D-alanyl- D-alanine + Undecaprenylphosphate <=> UMP + Undecaprenyl-diphospho-N-acetylmuramoyl-L-alanyl-D-glutamyl-meso-2-6-diaminopimeloyl-D-alanyl-D-alanine  (c0pr)
   Genes: fig|6666666.670881.peg.2439

12. UDP N acetyl D glucosamine undecaprenyl diphospho N acetylmuramoyl L alanyl gamma D glutamyl meso 2 6 diaminopimeloyl D alanyl D alanine 4 beta N acetylglucosaminlytransferase (rxn03408_c0pr), EC 2.4.1.227
   UDP-N-acetylglucosamine + Undecaprenyl-diphospho-N-acetylmuramoyl-L-alanyl-D-glutamyl-meso-2-6-diaminopimeloyl-D-alanyl-D-alanine <=> UDP + Undecaprenyl-diphospho-N-acetylmuramoyl--N-acetylglucosamine-L-ala-D-glu-meso-2-6-diaminopimeloyl-D-ala-D-ala  (c0pr)
   Genes: fig|6666666.670881.peg.2442

13. UDP N acetyl D glucosamine N acetyl alpha D muramyloyl L Ala gamma D Glu L Lys D Ala D Ala diphosphoundecaprenol 4 beta N acetylglucosaminlytransferase (rxn03933_c0pr), EC 2.4.1.227
   UDP-N-acetylglucosamine + MurAc(oyl-L-Ala-D-gamma-Glu-L-Lys-D-Ala-D-Ala)-diphospho- undecaprenol <=> UDP + Undecaprenyl-diphospho-N-acetylmuramoyl-(N-acetylglucosamine)-L-alanyl-gamma-D-glutamyl-L-lysyl-D-alanyl-D-alanine  (c0pr)
   Genes: fig|6666666.670881.peg.2442

14. Undecaprenyl diphospho N acetylmuramoyl N acetylglucosamine L alanyl gamma D glutamyl L lysyl D alanyl D alanine ammonia ligase ADP forming (rxn03407_c0pr), EC 6.3.5.-
   Undecaprenyl-diphospho-N-acetylmuramoyl-(N-acetylglucosamine)-L-alanyl-gamma-D-glutamyl-L-lysyl-D-alanyl-D-alanine + ATP + NH3 => Undecaprenyl-diphospho-N-acetylmuramoyl-(N-acetylglucosamine)-L-alanyl-D-isoglutaminyl-L-lysyl-D-alanyl-D-alanine + ADP + Phosphate + H+  (c0pr)
   Genes: fig|6666666.670881.peg.2183

Genes: fig|6666666.1104739.peg.574, fig|6666666.1104739.peg.577, fig|6666666.1104739.peg.976, fig|6666666.1104739.peg.606, fig|6666666.1104739.peg.1521, fig|6666666.1104739.peg.400, fig|6666666.670881.peg.2442, fig|6666666.670881.peg.2439, fig|6666666.670881.peg.194, fig|6666666.670881.peg.2183, fig|6666666.670881.peg.1929